Path2Models BMID000000141908: Arachidonic acid metabolism
Organism: Dickeya dadantii (strain 3937)
5 reactions and 7 genes.
The model assigns no subsystems; reactions are grouped by the KEGG pathway of their KEGG reaction, so a group may be only a fragment of its pathway. Arrows are two-way because the pipeline did not curate directions.

1. Glutathione: 15-HPETE oxidoreductase, EC 1.11.1.9
   15(S)-HPETE(1-) + 2 glutathione <-> glutathione disulfide(2-) + H2O + 15(S)-HETE(1-)  (intracellular)
   Genes: Dda3937_03647

2. Glutathione: 5-HPETE oxidoreductase, EC 1.11.1.9
   2 glutathione + 5(S)-HPTE <-> glutathione disulfide(2-) + H2O + 5-hydroxy-6E,8Z,11Z,14Z-icosatetraenoate  (intracellular)
   Genes: Dda3937_03647

3. Phosphatidylcholine 2-acylhydrolase, EC 3.1.1.4
   arachidonate + 1-acylglycerophosphocholine <-> a 1,2-diacyl-sn-glycero-3-phosphocholine + H2O  (intracellular)
   Genes: Dda3937_00307

4. (5-Glutamyl)-peptide:amino-acid 5-glutamyltransferase, EC 2.3.2.2
   H(+) + an L-amino acid + leukotriene C4 <-> 5-L-glutamyl amino acid + leukotriene D4  (intracellular)
   Genes: Dda3937_00911 or Dda3937_01862 or MetaCyc_GHFQ_3066_MONOMER or MetaCyc_GHFQ_3647_MONOMER

5. R05055, EC 2.3.2.-, 2.3.2.2, 3.4.13.19, 3.4.14.6
   H2O + leukotriene D4 <-> leukotriene E4(1-) + glycine  (intracellular)
   Genes: MetaCyc_GHFQ_4480_MONOMER

Genes: Dda3937_03647, Dda3937_00307, Dda3937_00911, Dda3937_01862, MetaCyc_GHFQ_3066_MONOMER, MetaCyc_GHFQ_3647_MONOMER, MetaCyc_GHFQ_4480_MONOMER